A KEGG organism pathway
Organism: Roseovarius sp. AK1035 (Prokaryotes > Bacteria > Alphaproteobacteria > Roseovarius) (part 3 of 8)
The steps and any description are KEGG's general ones. This genome's genes are matched to them by orthology.

## Reaction sequence 30 (genes listed for only part of it)
(5) D-Ribulose 5-phosphate <=> D-Ribose 5-phosphate. Reaction R01056. No gene is listed for this step.

## Reaction sequence 31
(1) beta-D-Glucose 6-phosphate <=> D-Glucono-1,5-lactone 6-phosphate. Reaction R02736 (RAK1035_1783, RAK1035_3413), as in step 1 of reaction sequence 25.
(2) D-Glucono-1,5-lactone 6-phosphate <=> 6-Phospho-D-gluconate. Reaction R02035 (RAK1035_3414), as in step 2 of reaction sequence 25.
(3) 6-Phospho-D-gluconate <=> 2-Dehydro-3-deoxy-6-phospho-D-gluconate. 6-Phospho-D-gluconate <=> 2-Dehydro-3-deoxy-6-phospho-D-gluconate + H2O (R02036, EC 4.2.1.12). Catalysed by phosphogluconate dehydratase: RAK1035_1784.
(4) 2-Dehydro-3-deoxy-6-phospho-D-gluconate <=> D-Glyceraldehyde 3-phosphate + Pyruvate (R05605, EC 4.1.2.14). Catalysed by 2-dehydro-3-deoxyphosphogluconate aldolase / (4S)-4-hydroxy-2-oxoglutarate aldolase: RAK1035_1785.

## Reaction sequence 32
(1) Glycine + Lipoylprotein <=> [Protein]-S8-aminomethyldihydrolipoyllysine + CO2 (R03425, EC 1.4.4.2). Catalysed by glycine cleavage system P protein (glycine dehydrogenase): RAK1035_2541.
(2) [Protein]-S8-aminomethyldihydrolipoyllysine + Tetrahydrofolate <=> Dihydrolipoylprotein + 5,10-Methylenetetrahydrofolate + Ammonia (R04125, EC 2.1.2.10). Catalysed by glycine cleavage system T protein (aminomethyltransferase): RAK1035_2452, RAK1035_2525, RAK1035_2878, RAK1035_2887.
(3) Dihydrolipoylprotein <=> Lipoylprotein. Dihydrolipoylprotein + NAD+ <=> Lipoylprotein + NADH + H+ (R03815, EC 1.8.1.4). Catalysed by dihydrolipoyl dehydrogenase: RAK1035_0666, RAK1035_3780.
(4) From the substrate of step 2: Glycine + Tetrahydrofolate <=> Ammonia + 5,10-Methylenetetrahydrofolate. Glycine + Tetrahydrofolate + NAD+ <=> 5,10-Methylenetetrahydrofolate + Ammonia + CO2 + NADH + H+ (R01221, EC 1.4.1.27). Catalysed by glycine cleavage system P protein (glycine dehydrogenase): RAK1035_2541; dihydrolipoyl dehydrogenase: RAK1035_0666, RAK1035_3780; glycine cleavage system T protein (aminomethyltransferase): RAK1035_2452, RAK1035_2525, RAK1035_2878, RAK1035_2887; glycine cleavage system H protein: RAK1035_2526.

## Reaction sequence 33
(1) 3-Methyl-2-oxobutanoic acid + Acetyl-CoA <=> alpha-Isopropylmalate. alpha-Isopropylmalate + CoA <=> Acetyl-CoA + 3-Methyl-2-oxobutanoic acid + H2O (R01213, EC 2.3.3.13). Catalysed by 2-isopropylmalate synthase: RAK1035_2443, RAK1035_3356.
(2) alpha-Isopropylmalate => (2R,3S)-3-Isopropylmalate. alpha-Isopropylmalate <=> 2-Isopropylmaleate + H2O (R03968, EC 4.2.1.33). Catalysed by 3-isopropylmalate/(R)-2-methylmalate dehydratase large subunit: RAK1035_0220; 3-isopropylmalate/(R)-2-methylmalate dehydratase small subunit: RAK1035_0221. Then: (2R,3S)-3-Isopropylmalate <=> 2-Isopropylmaleate + H2O (R04001, EC 4.2.1.33). Catalysed by 3-isopropylmalate/(R)-2-methylmalate dehydratase large subunit: RAK1035_0220; 3-isopropylmalate/(R)-2-methylmalate dehydratase small subunit: RAK1035_0221.
(3) (2R,3S)-3-Isopropylmalate <=> 4-Methyl-2-oxopentanoate. (2R,3S)-3-Isopropylmalate + NAD+ <=> (2S)-2-Isopropyl-3-oxosuccinate + NADH + H+ (R04426, EC 1.1.1.85). Catalysed by 3-isopropylmalate dehydrogenase: RAK1035_0224. Then: 4-Methyl-2-oxopentanoate + CO2 <=> (2S)-2-Isopropyl-3-oxosuccinate (R01652). Non-enzymatic.

## Reaction sequence 34 (genes listed for only part of it)
(1) Acetyl-CoA <=> Malonyl-CoA. ATP + Acetyl-CoA + HCO3- <=> ADP + Orthophosphate + Malonyl-CoA (R00742, EC 6.4.1.2). Catalysed by acetyl-CoA carboxylase, biotin carboxylase subunit: RAK1035_2562; acetyl-CoA carboxylase carboxyl transferase subunit alpha: RAK1035_3872; acetyl-CoA carboxylase carboxyl transferase subunit beta: RAK1035_3867; acetyl-CoA carboxylase biotin carboxyl carrier protein: RAK1035_2563.
(2) Malonyl-CoA <=> Malonyl-[acyl-carrier protein]. Malonyl-CoA + Acyl-carrier protein <=> CoA + Malonyl-[acyl-carrier protein] (R01626, EC 2.3.1.39). Catalysed by [acyl-carrier-protein] S-malonyltransferase: RAK1035_3472.
(3) From the substrate of step 1: Acetyl-CoA <=> Acetyl-[acyl-carrier protein]. Reaction R01624. No gene is listed for this step.
(4) Acetyl-[acyl-carrier protein] + Malonyl-[acyl-carrier protein] <=> Acetoacetyl-[acp]. Reaction R04355 (RAK1035_3807, RAK1035_2262, RAK1035_3143), as in step 1 of reaction sequence 1.
  Alternative to steps 3-4: Acetyl-CoA + Malonyl-[acyl-carrier protein] <=> Acetoacetyl-[acp]. Acetyl-CoA + Malonyl-[acyl-carrier protein] <=> Acetoacetyl-[acp] + CoA + CO2 (R10707, EC 2.3.1.180). Catalysed by 3-oxoacyl-[acyl-carrier-protein] synthase III: RAK1035_3135.

## Reaction sequence 35
(1) D-Glucose 1-phosphate <=> dTDP-glucose. dTTP + D-Glucose 1-phosphate <=> Diphosphate + dTDP-glucose (R02328, EC 2.7.7.24). Catalysed by glucose-1-phosphate thymidylyltransferase: RAK1035_1683.
(2) dTDP-glucose <=> dTDP-4-oxo-6-deoxy-D-glucose. dTDP-glucose <=> dTDP-4-oxo-6-deoxy-D-glucose + H2O (R06513, EC 4.2.1.46). Catalysed by dTDP-glucose 4,6-dehydratase: RAK1035_1681.
(3) dTDP-4-oxo-6-deoxy-D-glucose <=> dTDP-4-dehydro-beta-L-rhamnose (R06514, EC 5.1.3.13). Catalysed by dTDP-4-dehydrorhamnose 3,5-epimerase: RAK1035_1680.
(4) dTDP-4-dehydro-beta-L-rhamnose <=> dTDP-L-rhamnose. dTDP-L-rhamnose + NADP+ <=> dTDP-4-dehydro-beta-L-rhamnose + NADPH + H+ (R02777, EC 1.1.1.133). Catalysed by dTDP-4-dehydrorhamnose reductase: RAK1035_1682.

## Reaction sequence 36
(1) Octanoyl-[acp] <=> [Lipoyl-carrier protein E2]-N6-octanoyl-L-lysine. Octanoyl-[acp] + Lipoyl-carrier protein E2 <=> [Lipoyl-carrier protein E2]-N6-octanoyl-L-lysine + Acyl-carrier protein (R12427, EC 2.3.1.181). Catalysed by lipoyl(octanoyl) transferase: RAK1035_2516.
(2) [Lipoyl-carrier protein E2]-N6-octanoyl-L-lysine <=> Enzyme N6-(dihydrolipoyl)lysine. [Lipoyl-carrier protein E2]-N6-octanoyl-L-lysine + [Fe-S] cluster scaffold protein carrying a [4Fe-4S]2+ cluster + 2 S-Adenosyl-L-methionine + 2 Reduced [2Fe-2S] ferredoxin + 8 H+ <=> Enzyme N6-(dihydrolipoyl)lysine + [Fe-S] cluster scaffold protein + 2 Hydrogen sulfide + 4 Fe2+ + 2 L-Methionine + 2 5'-Deoxyadenosine + 2 Oxidized [2Fe-2S] ferredoxin (R12423, EC 2.8.1.8). Catalysed by lipoyl synthase: RAK1035_2832.
(3) From the substrate of step 1: Octanoyl-[acp] <=> [Glycine cleavage system H]-N6-octanoyl-L-lysine. Octanoyl-[acp] + Glycine cleavage system H <=> [Glycine cleavage system H]-N6-octanoyl-L-lysine + Acyl-carrier protein (R12428, EC 2.3.1.181). Catalysed by lipoyl(octanoyl) transferase: RAK1035_2516.
(4) [Glycine cleavage system H]-N6-octanoyl-L-lysine <=> Dihydrolipoylprotein. [Glycine cleavage system H]-N6-octanoyl-L-lysine + [Fe-S] cluster scaffold protein carrying a [4Fe-4S]2+ cluster + 2 S-Adenosyl-L-methionine + 2 Reduced [2Fe-2S] ferredoxin + 8 H+ <=> Dihydrolipoylprotein + [Fe-S] cluster scaffold protein + 2 Hydrogen sulfide + 4 Fe2+ + 2 L-Methionine + 2 5'-Deoxyadenosine + 2 Oxidized [2Fe-2S] ferredoxin (R12424, EC 2.8.1.8). Catalysed by lipoyl synthase: RAK1035_2832.

## Reaction sequence 37
(1) GMP <=> Guanosine. GMP + H2O <=> Guanosine + Orthophosphate (R01227, EC 3.1.3.5). Catalysed by 5'/3'-nucleotidase: RAK1035_3021.
(2) Guanosine <=> Guanine. Guanosine + Orthophosphate <=> Guanine + alpha-D-Ribose 1-phosphate (R02147, EC 2.4.2.1). Catalysed by purine-nucleoside/S-methyl-5'-thioadenosine phosphorylase / adenosine deaminase: RAK1035_0511.
(3) Guanine <=> Xanthine. Guanine + H2O <=> Xanthine + Ammonia (R01676, EC 3.5.4.3). Catalysed by guanine deaminase: RAK1035_2670.
(4) Xanthine <=> Urate. Reaction R02103 (RAK1035_0638, RAK1035_0640), as in step 7 of reaction sequence 19.

## Reaction sequence 38
(1) 3-Phospho-D-glycerate <=> 3-Phosphonooxypyruvate. 3-Phospho-D-glycerate + NAD+ <=> 3-Phosphonooxypyruvate + NADH + H+ (R01513, EC 1.1.1.95). Catalysed by D-3-phosphoglycerate dehydrogenase / 2-oxoglutarate reductase: RAK1035_1337.
(2) 3-Phosphonooxypyruvate <=> O-Phospho-L-serine. O-Phospho-L-serine + 2-Oxoglutarate <=> 3-Phosphonooxypyruvate + L-Glutamate (R04173, EC 2.6.1.52). Catalysed by phosphoserine aminotransferase: RAK1035_1336.
(3) O-Phospho-L-serine <=> L-Serine. O-Phospho-L-serine + H2O <=> L-Serine + Orthophosphate (R00582, EC 3.1.3.3). Catalysed by phosphoserine phosphatase: RAK1035_1335.

## Reaction sequence 39
(1) Dimethylallyl diphosphate + Isopentenyl diphosphate <=> Geranyl diphosphate. Dimethylallyl diphosphate + Isopentenyl diphosphate <=> Diphosphate + Geranyl diphosphate (R01658, EC 2.5.1.1). Catalysed by farnesyl diphosphate synthase: RAK1035_2979; geranylgeranyl diphosphate synthase, type II: RAK1035_3777.
(2) Geranyl diphosphate + Isopentenyl diphosphate <=> trans,trans-Farnesyl diphosphate. Geranyl diphosphate + Isopentenyl diphosphate <=> Diphosphate + trans,trans-Farnesyl diphosphate (R02003, EC 2.5.1.10). Catalysed by farnesyl diphosphate synthase: RAK1035_2979; geranylgeranyl diphosphate synthase, type II: RAK1035_3777.
(3) trans,trans-Farnesyl diphosphate + Isopentenyl diphosphate <=> Geranylgeranyl diphosphate. trans,trans-Farnesyl diphosphate + Isopentenyl diphosphate <=> Diphosphate + Geranylgeranyl diphosphate (R02061, EC 2.5.1.29). Catalysed by geranylgeranyl diphosphate synthase, type II: RAK1035_3777.

## Reaction sequence 40
(1) L-Glutamate <=> L-Glutamyl 5-phosphate. ATP + L-Glutamate <=> ADP + L-Glutamyl 5-phosphate (R00239, EC 2.7.2.11). Catalysed by glutamate 5-kinase: RAK1035_3211.
(2) L-Glutamyl 5-phosphate <=> L-Glutamate 5-semialdehyde. L-Glutamate 5-semialdehyde + Orthophosphate + NADP+ <=> L-Glutamyl 5-phosphate + NADPH + H+ (R03313, EC 1.2.1.41). Catalysed by glutamate-5-semialdehyde dehydrogenase: RAK1035_3210.
(3) L-Glutamate 5-semialdehyde <=> (S)-1-Pyrroline-5-carboxylate. L-Glutamate 5-semialdehyde <=> (S)-1-Pyrroline-5-carboxylate + H2O (R03314). Non-enzymatic.
(4) (S)-1-Pyrroline-5-carboxylate <=> L-Proline. L-Proline + NADP+ <=> (S)-1-Pyrroline-5-carboxylate + NADPH + H+ (R01251, EC 1.5.1.2). Catalysed by pyrroline-5-carboxylate reductase: RAK1035_0692, RAK1035_3502.

## Reaction sequence 41
(1) alpha-D-Glucose <=> alpha-D-Glucose 6-phosphate. ATP + alpha-D-Glucose <=> ADP + alpha-D-Glucose 6-phosphate (R01786, EC 2.7.1.2). Catalysed by glucokinase: RAK1035_1433.
(2) alpha-D-Glucose 6-phosphate <=> D-Glucose 1-phosphate. D-Glucose 1-phosphate <=> alpha-D-Glucose 6-phosphate (R00959, EC 5.4.2.2). Catalysed by phosphomannomutase / phosphoglucomutase: RAK1035_0191.
(3) D-Glucose 1-phosphate <=> UDP-glucose. UTP + D-Glucose 1-phosphate <=> Diphosphate + UDP-glucose (R00289, EC 2.7.7.9). Catalysed by UTP--glucose-1-phosphate uridylyltransferase: RAK1035_0998.

## Reaction sequence 42
(1) Nitrate <=> Nitrite. Nitrite + Acceptor + H2O <=> Nitrate + Reduced acceptor (R00798, EC 1.7.99.-). Catalysed by assimilatory nitrate reductase catalytic subunit: RAK1035_0618.
(2) Nitrite <=> Ammonia. Ammonia + 3 NAD+ + 2 H2O <=> Nitrite + 3 NADH + 3 H+ (R00787, EC 1.7.1.4). Catalysed by nitrite reductase [NAD(P)H] small subunit: RAK1035_0619; nitrite reductase [NAD(P)H] large subunit: RAK1035_0620. Alternatively: Ammonia + 3 NADP+ + 2 H2O <=> Nitrite + 3 NADPH + 3 H+ (R00789, EC 1.7.1.4). Catalysed by nitrite reductase [NAD(P)H] small subunit: RAK1035_0619; nitrite reductase [NAD(P)H] large subunit: RAK1035_0620.

## Reaction sequence 43
(1) Phosphatidate <=> CDP-diacylglycerol. CTP + Phosphatidate <=> Diphosphate + CDP-diacylglycerol (R01799, EC 2.7.7.41). Catalysed by phosphatidate cytidylyltransferase: RAK1035_3836.
(2) CDP-diacylglycerol <=> Phosphatidylserine. CDP-diacylglycerol + L-Serine <=> CMP + Phosphatidylserine (R01800, EC 2.7.8.8). Catalysed by CDP-diacylglycerol---serine O-phosphatidyltransferase: RAK1035_0647.
(3) Phosphatidylserine <=> Phosphatidylethanolamine. Phosphatidylserine <=> Phosphatidylethanolamine + CO2 (R02055, EC 4.1.1.65). Catalysed by phosphatidylserine decarboxylase: RAK1035_0648.

## Reaction sequence 44
(1) Carbamoyl phosphate + L-Ornithine <=> L-Citrulline. Carbamoyl phosphate + L-Ornithine <=> Orthophosphate + L-Citrulline (R01398, EC 2.1.3.3). Catalysed by ornithine carbamoyltransferase: RAK1035_3348, RAK1035_4115.
(2) L-Citrulline + L-Aspartate <=> N-(L-Arginino)succinate. ATP + L-Citrulline + L-Aspartate <=> AMP + Diphosphate + N-(L-Arginino)succinate (R01954, EC 6.3.4.5). Catalysed by argininosuccinate synthase: RAK1035_1105.
(3) N-(L-Arginino)succinate <=> L-Arginine + Fumarate. N-(L-Arginino)succinate <=> Fumarate + L-Arginine (R01086, EC 4.3.2.1). Catalysed by argininosuccinate lyase: RAK1035_1232.

## Reaction sequence 45
(1) D-Fructose 6-phosphate <=> D-Mannose 6-phosphate. D-Mannose 6-phosphate <=> D-Fructose 6-phosphate (R00772, EC 5.3.1.8). Catalysed by mannose-1-phosphate guanylyltransferase / mannose-6-phosphate isomerase: RAK1035_3338.
(2) D-Mannose 6-phosphate <=> D-Mannose 1-phosphate (R01818, EC 5.4.2.8). Catalysed by phosphomannomutase / phosphoglucomutase: RAK1035_0191.
(3) D-Mannose 1-phosphate <=> GDP-mannose. GTP + D-Mannose 1-phosphate <=> Diphosphate + GDP-mannose (R00885, EC 2.7.7.13). Catalysed by mannose-1-phosphate guanylyltransferase / mannose-6-phosphate isomerase: RAK1035_3338.

## Reaction sequence 46
(1) L-Serine <=> O-Acetyl-L-serine. L-Serine + Acetyl-CoA <=> O-Acetyl-L-serine + CoA (R00586, EC 2.3.1.30). Catalysed by serine O-acetyltransferase: RAK1035_0026.
(2) O-Acetyl-L-serine + Hydrogen sulfide <=> L-Cysteine. O-Acetyl-L-serine + Hydrogen sulfide <=> L-Cysteine + Acetate (R00897, EC 2.5.1.47). Catalysed by cysteine synthase: RAK1035_2927.

## Reaction sequence 47
(1) L-Arginine <=> L-Ornithine. L-Arginine + H2O <=> L-Ornithine + Urea (R00551, EC 3.5.3.1). Catalysed by arginase: RAK1035_2840.
(2) L-Ornithine <=> Putrescine. L-Ornithine <=> Putrescine + CO2 (R00670, EC 4.1.1.17). Catalysed by ornithine decarboxylase: RAK1035_0038.

## Reaction sequence 48
(1) L-Glutamate <=> gamma-L-Glutamyl-L-cysteine. ATP + L-Glutamate + L-Cysteine <=> ADP + Orthophosphate + gamma-L-Glutamyl-L-cysteine (R00894, EC 6.3.2.2). Catalysed by glutamate---cysteine ligase: RAK1035_3735.
(2) gamma-L-Glutamyl-L-cysteine <=> Glutathione. ATP + gamma-L-Glutamyl-L-cysteine + Glycine <=> ADP + Orthophosphate + Glutathione (R00497, EC 6.3.2.3). Catalysed by glutathione synthase: RAK1035_0233.

## Reaction sequence 49
(1) (S)-Malate <=> Pyruvate + CO2. (S)-Malate + NADP+ <=> Pyruvate + CO2 + NADPH + H+ (R00216, EC 1.1.1.40). Catalysed by malate dehydrogenase (oxaloacetate-decarboxylating)(NADP+): RAK1035_2654.
(2) Pyruvate <=> Phosphoenolpyruvate. ATP + Pyruvate + Orthophosphate <=> AMP + Phosphoenolpyruvate + Diphosphate (R00206, EC 2.7.9.1). Catalysed by pyruvate, orthophosphate dikinase: RAK1035_2475.

## Reaction sequence 50
(1) L-Proline <=> (S)-1-Pyrroline-5-carboxylate. L-Proline + Quinone <=> (S)-1-Pyrroline-5-carboxylate + Hydroquinone (R01253, EC 1.5.5.2). Catalysed by RHH-type transcriptional regulator, proline utilization regulon repressor / proline dehydrogenase / delta 1-pyrroline-5-carboxylate dehydrogenase: RAK1035_2147.
(2) (S)-1-Pyrroline-5-carboxylate <=> L-Glutamate 5-semialdehyde. L-Glutamate 5-semialdehyde <=> (S)-1-Pyrroline-5-carboxylate + H2O (R03314). Non-enzymatic.
(3) L-Glutamate 5-semialdehyde <=> L-Glutamate. L-Glutamate 5-semialdehyde + NADP+ + H2O <=> L-Glutamate + NADPH + H+ (R13148, EC 1.2.1.88). Catalysed by RHH-type transcriptional regulator, proline utilization regulon repressor / proline dehydrogenase / delta 1-pyrroline-5-carboxylate dehydrogenase: RAK1035_2147.

## Reaction sequence 51
(1) GDP-mannose <=> GDP-4-dehydro-6-deoxy-D-mannose. GDP-mannose <=> GDP-4-dehydro-6-deoxy-D-mannose + H2O (R00888, EC 4.2.1.47). Catalysed by GDPmannose 4,6-dehydratase: RAK1035_3327.
(2) GDP-4-dehydro-6-deoxy-D-mannose <=> GDP-L-fucose. GDP-L-fucose + NADP+ <=> GDP-4-dehydro-6-deoxy-D-mannose + NADPH + H+ (R05692, EC 1.1.1.271). Catalysed by GDP-L-fucose synthase: RAK1035_3322.

## Reaction sequence 52
(1) UDP-glucose <=> UDP-glucuronate. UDP-glucose + H2O + 2 NAD+ <=> UDP-glucuronate + 2 NADH + 2 H+ (R00286, EC 1.1.1.22). Catalysed by UDPglucose 6-dehydrogenase: RAK1035_0722.
(2) UDP-glucuronate <=> UDP-D-galacturonate (R01385, EC 5.1.3.6). Catalysed by UDP-glucuronate 4-epimerase: RAK1035_2065.

## Reaction sequence 53 (genes listed for only part of it)
(1) Palmitoyl-CoA <=> trans-Hexadec-2-enoyl-CoA. Palmitoyl-CoA + FAD <=> trans-Hexadec-2-enoyl-CoA + FADH2 (R01279, EC 1.3.8.7, 1.3.8.8). Catalysed by acyl-CoA dehydrogenase: RAK1035_0488, RAK1035_0984, RAK1035_1991; long-chain-acyl-CoA dehydrogenase: RAK1035_0794.
(2) trans-Hexadec-2-enoyl-CoA <=> (S)-3-Hydroxyhexadecanoyl-CoA. (S)-3-Hydroxyhexadecanoyl-CoA <=> trans-Hexadec-2-enoyl-CoA + H2O (R04738, EC 4.2.1.17). Catalysed by 3-hydroxyacyl-CoA dehydrogenase / enoyl-CoA hydratase / 3-hydroxybutyryl-CoA epimerase: RAK1035_0791.
(3) (S)-3-Hydroxyhexadecanoyl-CoA <=> 3-Oxopalmitoyl-CoA. (S)-3-Hydroxyhexadecanoyl-CoA + NAD+ <=> 3-Oxopalmitoyl-CoA + NADH + H+ (R04737, EC 1.1.1.35). Catalysed by 3-hydroxyacyl-CoA dehydrogenase / enoyl-CoA hydratase / 3-hydroxybutyryl-CoA epimerase: RAK1035_0791; 3-hydroxyacyl-CoA dehydrogenase: RAK1035_2582.
(4) 3-Oxopalmitoyl-CoA <=> Tetradecanoyl-CoA + Acetyl-CoA. Reaction R03991. No gene is listed for this step.
(5) Tetradecanoyl-CoA <=> trans-Tetradec-2-enoyl-CoA. Tetradecanoyl-CoA + FAD <=> trans-Tetradec-2-enoyl-CoA + FADH2 (R03990, EC 1.3.8.7, 1.3.8.8). Catalysed by acyl-CoA dehydrogenase: RAK1035_0488, RAK1035_0984, RAK1035_1991; long-chain-acyl-CoA dehydrogenase: RAK1035_0794.
(6) trans-Tetradec-2-enoyl-CoA <=> (S)-3-Hydroxytetradecanoyl-CoA. (S)-3-Hydroxytetradecanoyl-CoA <=> trans-Tetradec-2-enoyl-CoA + H2O (R04740, EC 4.2.1.17). Catalysed by 3-hydroxyacyl-CoA dehydrogenase / enoyl-CoA hydratase / 3-hydroxybutyryl-CoA epimerase: RAK1035_0791.
(7) (S)-3-Hydroxytetradecanoyl-CoA <=> 3-Oxotetradecanoyl-CoA. (S)-3-Hydroxytetradecanoyl-CoA + NAD+ <=> 3-Oxotetradecanoyl-CoA + NADH (R04739, EC 1.1.1.35). Catalysed by 3-hydroxyacyl-CoA dehydrogenase / enoyl-CoA hydratase / 3-hydroxybutyryl-CoA epimerase: RAK1035_0791; 3-hydroxyacyl-CoA dehydrogenase: RAK1035_2582.
(8) 3-Oxotetradecanoyl-CoA <=> Lauroyl-CoA + Acetyl-CoA. Reaction R03858. No gene is listed for this step.
(9) Lauroyl-CoA <=> 2-trans-Dodecenoyl-CoA. Lauroyl-CoA + FAD <=> 2-trans-Dodecenoyl-CoA + FADH2 (R03857, EC 1.3.8.7, 1.3.8.8). Catalysed by acyl-CoA dehydrogenase: RAK1035_0488, RAK1035_0984, RAK1035_1991; long-chain-acyl-CoA dehydrogenase: RAK1035_0794.
(10) 2-trans-Dodecenoyl-CoA <=> (S)-3-Hydroxydodecanoyl-CoA. (S)-3-Hydroxydodecanoyl-CoA <=> 2-trans-Dodecenoyl-CoA + H2O (R04170, EC 4.2.1.17). Catalysed by 3-hydroxyacyl-CoA dehydrogenase / enoyl-CoA hydratase / 3-hydroxybutyryl-CoA epimerase: RAK1035_0791.
(11) (S)-3-Hydroxydodecanoyl-CoA <=> 3-Oxododecanoyl-CoA. (S)-3-Hydroxydodecanoyl-CoA + NAD+ <=> 3-Oxododecanoyl-CoA + NADH + H+ (R04741, EC 1.1.1.35). Catalysed by 3-hydroxyacyl-CoA dehydrogenase / enoyl-CoA hydratase / 3-hydroxybutyryl-CoA epimerase: RAK1035_0791; 3-hydroxyacyl-CoA dehydrogenase: RAK1035_2582.
(12) 3-Oxododecanoyl-CoA <=> Decanoyl-CoA + Acetyl-CoA. Reaction R04742. No gene is listed for this step.
(13) Decanoyl-CoA <=> trans-Dec-2-enoyl-CoA. Decanoyl-CoA + FAD <=> trans-Dec-2-enoyl-CoA + FADH2 (R04754, EC 1.3.8.7, 1.3.8.8). Catalysed by acyl-CoA dehydrogenase: RAK1035_0488, RAK1035_0984, RAK1035_1991; long-chain-acyl-CoA dehydrogenase: RAK1035_0794.
(14) trans-Dec-2-enoyl-CoA <=> (S)-Hydroxydecanoyl-CoA. (S)-Hydroxydecanoyl-CoA <=> trans-Dec-2-enoyl-CoA + H2O (R04744, EC 4.2.1.17). Catalysed by 3-hydroxyacyl-CoA dehydrogenase / enoyl-CoA hydratase / 3-hydroxybutyryl-CoA epimerase: RAK1035_0791.
(15) (S)-Hydroxydecanoyl-CoA <=> 3-Oxodecanoyl-CoA. (S)-Hydroxydecanoyl-CoA + NAD+ <=> 3-Oxodecanoyl-CoA + NADH + H+ (R04743, EC 1.1.1.35). Catalysed by 3-hydroxyacyl-CoA dehydrogenase: RAK1035_2582.
(16) 3-Oxodecanoyl-CoA <=> Octanoyl-CoA + Acetyl-CoA. Reaction R03778. No gene is listed for this step.
(17) Octanoyl-CoA <=> trans-Oct-2-enoyl-CoA. Octanoyl-CoA + FAD <=> trans-Oct-2-enoyl-CoA + FADH2 (R03777, EC 1.3.8.7, 1.3.8.8). Catalysed by acyl-CoA dehydrogenase: RAK1035_0488, RAK1035_0984, RAK1035_1991; long-chain-acyl-CoA dehydrogenase: RAK1035_0794.
(18) trans-Oct-2-enoyl-CoA <=> (S)-3-Hydroxyoctanoyl-CoA. (S)-3-Hydroxyoctanoyl-CoA <=> trans-Oct-2-enoyl-CoA + H2O (R04746, EC 4.2.1.17). Catalysed by 3-hydroxyacyl-CoA dehydrogenase / enoyl-CoA hydratase / 3-hydroxybutyryl-CoA epimerase: RAK1035_0791.
(19) (S)-3-Hydroxyoctanoyl-CoA <=> 3-Oxooctanoyl-CoA. (S)-3-Hydroxyoctanoyl-CoA + NAD+ <=> 3-Oxooctanoyl-CoA + NADH + H+ (R04745, EC 1.1.1.35). Catalysed by 3-hydroxyacyl-CoA dehydrogenase / enoyl-CoA hydratase / 3-hydroxybutyryl-CoA epimerase: RAK1035_0791; 3-hydroxyacyl-CoA dehydrogenase: RAK1035_2582.
(20) 3-Oxooctanoyl-CoA <=> Hexanoyl-CoA + Acetyl-CoA. Reaction R04747. No gene is listed for this step.
(21) Hexanoyl-CoA <=> trans-Hex-2-enoyl-CoA. Hexanoyl-CoA + FAD <=> trans-Hex-2-enoyl-CoA + FADH2 (R04751, EC 1.3.8.7, 1.3.8.8). Catalysed by acyl-CoA dehydrogenase: RAK1035_0488, RAK1035_0984, RAK1035_1991; long-chain-acyl-CoA dehydrogenase: RAK1035_0794.
(22) trans-Hex-2-enoyl-CoA <=> (S)-Hydroxyhexanoyl-CoA. (S)-Hydroxyhexanoyl-CoA <=> trans-Hex-2-enoyl-CoA + H2O (R04749, EC 4.2.1.17). Catalysed by 3-hydroxyacyl-CoA dehydrogenase / enoyl-CoA hydratase / 3-hydroxybutyryl-CoA epimerase: RAK1035_0791.
(23) (S)-Hydroxyhexanoyl-CoA <=> 3-Oxohexanoyl-CoA. (S)-Hydroxyhexanoyl-CoA + NAD+ <=> 3-Oxohexanoyl-CoA + NADH + H+ (R04748, EC 1.1.1.35). Catalysed by 3-hydroxyacyl-CoA dehydrogenase / enoyl-CoA hydratase / 3-hydroxybutyryl-CoA epimerase: RAK1035_0791; 3-hydroxyacyl-CoA dehydrogenase: RAK1035_2582.
(24) 3-Oxohexanoyl-CoA <=> Butanoyl-CoA + Acetyl-CoA. Acetyl-CoA + Butanoyl-CoA <=> CoA + 3-Oxohexanoyl-CoA (R01177, EC 2.3.1.9). Catalysed by acetyl-CoA C-acetyltransferase: RAK1035_0792, RAK1035_0815, RAK1035_1340, RAK1035_1986.
(25) Butanoyl-CoA <=> Crotonoyl-CoA. Butanoyl-CoA + FAD <=> FADH2 + Crotonoyl-CoA (R01175, EC 1.3.8.7). Catalysed by acyl-CoA dehydrogenase: RAK1035_0488, RAK1035_0984, RAK1035_1991.
(26) Crotonoyl-CoA <=> (S)-3-Hydroxybutanoyl-CoA. (S)-3-Hydroxybutanoyl-CoA <=> Crotonoyl-CoA + H2O (R03026, EC 4.2.1.150, 4.2.1.17). Catalysed by short-chain-enoyl-CoA hydratase: RAK1035_1247, RAK1035_1496; 3-hydroxyacyl-CoA dehydrogenase / enoyl-CoA hydratase / 3-hydroxybutyryl-CoA epimerase: RAK1035_0791.
(27) (S)-3-Hydroxybutanoyl-CoA <=> Acetoacetyl-CoA. (S)-3-Hydroxybutanoyl-CoA + NAD+ <=> Acetoacetyl-CoA + NADH + H+ (R01975, EC 1.1.1.35). Catalysed by 3-hydroxyacyl-CoA dehydrogenase / enoyl-CoA hydratase / 3-hydroxybutyryl-CoA epimerase: RAK1035_0791; 3-hydroxyacyl-CoA dehydrogenase: RAK1035_2582.
(28) Acetoacetyl-CoA <=> Acetyl-CoA. Reaction R00238 (RAK1035_0792, RAK1035_0815, RAK1035_1340, RAK1035_1986), as in step 1 of reaction sequence 2.

## Reaction sequence 54 (genes listed for only part of it)
(1) Acetyl-CoA <=> Malonyl-CoA. Reaction R00742 (RAK1035_2562, RAK1035_3872, RAK1035_3867, RAK1035_2563), as in step 1 of reaction sequence 34.
(2) Malonyl-CoA <=> 3-Oxopropanoate. Reaction R00740. No gene is listed for this step.
(3) 3-Oxopropanoate <=> 3-Hydroxypropanoate. Reaction R09289. No gene is listed for this step.
(4) 3-Hydroxypropanoate <=> 3-Hydroxypropionyl-CoA. Reaction R09286. No gene is listed for this step.
(5) 3-Hydroxypropionyl-CoA <=> Propenoyl-CoA. 3-Hydroxypropionyl-CoA <=> Propenoyl-CoA + H2O (R03045, EC 4.2.1.17). Catalysed by 3-hydroxyacyl-CoA dehydrogenase / enoyl-CoA hydratase / 3-hydroxybutyryl-CoA epimerase: RAK1035_0791.
(6) Propenoyl-CoA <=> Propanoyl-CoA. Propanoyl-CoA + NADP+ <=> Propenoyl-CoA + NADPH + H+ (R00919, EC 1.3.1.-). Catalysed by acrylyl-CoA reductase (NADPH): RAK1035_2046.
(7) Propanoyl-CoA <=> (S)-Methylmalonyl-CoA. Reaction R01859 (RAK1035_3912, RAK1035_3919), as in step 12 of reaction sequence 2.
(8) (S)-Methylmalonyl-CoA <=> (R)-Methylmalonyl-CoA. Reaction R02765 (RAK1035_0473), as in step 13 of reaction sequence 2.
(9) (R)-Methylmalonyl-CoA <=> Succinyl-CoA. Reaction R00833 (RAK1035_3908), as in step 14 of reaction sequence 2.
(10) Succinyl-CoA <=> Succinate. Reaction R00406. No gene is listed for this step.
(11) Succinate <=> Fumarate. Reaction R02164 (RAK1035_0843, RAK1035_0841, RAK1035_0845, RAK1035_0844, RAK1035_1141, RAK1035_1138, RAK1035_1139, RAK1035_1140), as in step 8 of reaction sequence 3.
(12) Fumarate <=> (S)-Malate. Reaction R01082 (RAK1035_2917), as in step 9 of reaction sequence 3.
(13) (S)-Malate <=> L-Malyl-CoA. Reaction R00406. No gene is listed for this step.
(14) L-Malyl-CoA <=> Acetyl-CoA + Glyoxylate. Reaction R00473 (RAK1035_1037, RAK1035_2340), as in step 10 of reaction sequence 2.
(15) From the product of step 6: Propanoyl-CoA <=> L-erythro-3-Methylmalyl-CoA. Reaction R00934 (RAK1035_1037, RAK1035_2340), as in step 9 of reaction sequence 2.
(16) L-erythro-3-Methylmalyl-CoA <=> 2-Methylfumaryl-CoA. Reaction R05076 (RAK1035_0680), as in step 8 of reaction sequence 2.
(17) 2-Methylfumaryl-CoA <=> 3-Methylfumaryl-CoA (R09283, EC 5.4.1.3). Catalysed by 2-methylfumaryl-CoA isomerase: RAK1035_2623.
(18) 3-Methylfumaryl-CoA <=> (3S)-Citramalyl-CoA. 3-Methylfumaryl-CoA + H2O <=> (3S)-Citramalyl-CoA (R09282, EC 4.2.1.153). Catalysed by 3-methylfumaryl-CoA hydratase: RAK1035_0985.
(19) (3S)-Citramalyl-CoA <=> Acetyl-CoA + Pyruvate (R00237, EC 4.1.3.25). Catalysed by malyl-CoA/(S)-citramalyl-CoA lyase: RAK1035_1037, RAK1035_2340.

## Reaction sequence 55
(1) Uroporphyrinogen III <=> Precorrin 2. 2 S-Adenosyl-L-methionine + Uroporphyrinogen III <=> 2 S-Adenosyl-L-homocysteine + Precorrin 2 (R03194, EC 2.1.1.107). Catalysed by uroporphyrin-III C-methyltransferase / precorrin-2 dehydrogenase / sirohydrochlorin ferrochelatase: RAK1035_3232; uroporphyrin-III C-methyltransferase: RAK1035_3507.
(2) Precorrin 2 <=> Sirohydrochlorin. Precorrin 2 + NAD+ <=> Sirohydrochlorin + NADH + H+ (R03947, EC 1.3.1.76). Catalysed by uroporphyrin-III C-methyltransferase / precorrin-2 dehydrogenase / sirohydrochlorin ferrochelatase: RAK1035_3232.
(3) Sirohydrochlorin <=> Cobalt-sirohydrochlorin. Sirohydrochlorin + Cobalt ion <=> Cobalt-sirohydrochlorin + 2 H+ (R05807, EC 4.99.1.3). Catalysed by sirohydrochlorin cobaltochelatase: RAK1035_1946.
(4) Cobalt-sirohydrochlorin <=> Cobalt-factor III. Cobalt-sirohydrochlorin + S-Adenosyl-L-methionine <=> Cobalt-factor III + S-Adenosyl-L-homocysteine (R05808, EC 2.1.1.151). Catalysed by precorrin-2/cobalt-factor-2 C20-methyltransferase: RAK1035_1949.
(5) Cobalt-factor III <=> Cobalt-precorrin 4. S-Adenosyl-L-methionine + Cobalt-factor III + Reduced acceptor <=> S-Adenosyl-L-homocysteine + Cobalt-precorrin 4 + Acceptor (R11580, EC 2.1.1.272). Catalysed by cobalt-precorrin 5A hydrolase / cobalt-factor III methyltransferase / precorrin-3B C17-methyltransferase: RAK1035_1950.
(6) Cobalt-precorrin 4 <=> Cobalt-precorrin 5A. Cobalt-precorrin 4 + S-Adenosyl-L-methionine <=> Cobalt-precorrin 5A + S-Adenosyl-L-homocysteine (R05810, EC 2.1.1.271). Catalysed by precorrin-4/cobalt-precorrin-4 C11-methyltransferase: RAK1035_1951.
(7) Cobalt-precorrin 5A <=> Cobalt-precorrin 5B. Cobalt-precorrin 5A + H2O <=> Cobalt-precorrin 5B + Acetaldehyde (R07772, EC 3.7.1.12). Catalysed by cobalt-precorrin 5A hydrolase / cobalt-factor III methyltransferase / precorrin-3B C17-methyltransferase: RAK1035_1950.
(8) Cobalt-precorrin 5B <=> Cobalt-precorrin 6. Cobalt-precorrin 5B + S-Adenosyl-L-methionine <=> Cobalt-precorrin 6 + S-Adenosyl-L-homocysteine (R07773, EC 2.1.1.195). Catalysed by cobalt-precorrin-5B (C1)-methyltransferase: RAK1035_3686.
(9) Cobalt-precorrin 6 <=> Cobalt-dihydro-precorrin 6. Cobalt-precorrin 6 + NADH + H+ <=> Cobalt-dihydro-precorrin 6 + NAD+ (R05812, EC 1.3.1.106). Catalysed by precorrin-6A/cobalt-precorrin-6A reductase: RAK1035_3685.
(10) Cobalt-dihydro-precorrin 6 <=> Cobalt-precorrin 7. Cobalt-dihydro-precorrin 6 + S-Adenosyl-L-methionine <=> Cobalt-precorrin 7 + S-Adenosyl-L-homocysteine + CO2 (R07774, EC 2.1.1.196). Catalysed by precorrin-6B C5,15-methyltransferase / cobalt-precorrin-6B C5,C15-methyltransferase: RAK1035_1948.
(11) Cobalt-precorrin 7 <=> Cobalt-precorrin 8. Cobalt-precorrin 7 + S-Adenosyl-L-methionine <=> Cobalt-precorrin 8 + S-Adenosyl-L-homocysteine (R07775, EC 2.1.1.289). Catalysed by precorrin-6B C5,15-methyltransferase / cobalt-precorrin-6B C5,C15-methyltransferase: RAK1035_1948.
(12) Cobalt-precorrin 8 <=> Cobyrinate (R05814, EC 5.4.99.60). Catalysed by precorrin-8X/cobalt-precorrin-8 methylmutase: RAK1035_1947.
(13) Cobyrinate <=> Cob(II)yrinate a,c diamide. Cobyrinate + 2 L-Glutamine + 2 ATP + 2 H2O <=> Cob(II)yrinate a,c diamide + 2 L-Glutamate + 2 ADP + 2 Orthophosphate (R05815, EC 6.3.5.11). Catalysed by cobyrinic acid a,c-diamide synthase: RAK1035_3508.

## Reaction sequence 56 (genes listed for only part of it)
(1) CO2 + D-Ribulose 1,5-bisphosphate <=> 3-Phospho-D-glycerate. Reaction R00024. No gene is listed for this step.
(2) 3-Phospho-D-glycerate <=> 3-Phospho-D-glyceroyl phosphate. Reaction R01512 (RAK1035_3538), as in step 4 of reaction sequence 8.
(3) 3-Phospho-D-glyceroyl phosphate <=> D-Glyceraldehyde 3-phosphate. Reaction R01061 (RAK1035_2424, RAK1035_2427, RAK1035_2648, RAK1035_4112), as in step 5 of reaction sequence 8. Alternatively: Reaction R01063 (RAK1035_4112), as in step 5 of reaction sequence 8.
(4) D-Glyceraldehyde 3-phosphate <=> Glycerone phosphate. Reaction R01015 (RAK1035_3230), as in step 6 of reaction sequence 8.
(5) D-Glyceraldehyde 3-phosphate + Glycerone phosphate <=> D-Fructose 1,6-bisphosphate. Reaction R01068 (RAK1035_3539), as in step 7 of reaction sequence 8.
(6) D-Fructose 1,6-bisphosphate <=> D-Fructose 6-phosphate. Reaction R00762 (RAK1035_3826), as in step 8 of reaction sequence 8.
(7) D-Fructose 6-phosphate + D-Glyceraldehyde 3-phosphate <=> D-Erythrose 4-phosphate + D-Xylulose 5-phosphate. Reaction R01067 (RAK1035_3563), as in step 1 of reaction sequence 30.
(8) D-Erythrose 4-phosphate + Glycerone phosphate <=> Sedoheptulose 1,7-bisphosphate. Sedoheptulose 1,7-bisphosphate <=> Glycerone phosphate + D-Erythrose 4-phosphate (R01829, EC 4.1.2.13). Catalysed by fructose-bisphosphate aldolase, class I: RAK1035_3539.
(9) From the product of step 7: D-Erythrose 4-phosphate + D-Fructose 6-phosphate <=> Sedoheptulose 7-phosphate + D-Glyceraldehyde 3-phosphate. Reaction R08575 (RAK1035_2694), as in step 2 of reaction sequence 30.
(10) From the product of step 8: Sedoheptulose 1,7-bisphosphate <=> Sedoheptulose 7-phosphate. Sedoheptulose 1,7-bisphosphate + H2O <=> Sedoheptulose 7-phosphate + Orthophosphate (R01845, EC 3.1.3.11, 3.1.3.37). Catalysed by fructose-1,6-bisphosphatase II / sedoheptulose-1,7-bisphosphatase: RAK1035_3826.
(11) Sedoheptulose 7-phosphate + D-Glyceraldehyde 3-phosphate <=> D-Ribose 5-phosphate + D-Xylulose 5-phosphate. Reaction R01641 (RAK1035_3563), as in step 3 of reaction sequence 30.
(12) D-Ribose 5-phosphate <=> D-Ribulose 5-phosphate. Reaction R01056. No gene is listed for this step.

Name of this pathway: Metabolic pathways - Roseovarius sp. AK1035
KEGG pathway rok01100
